KBase model GCF_000157355.2, a genome-scale metabolic model of Enterococcus casseliflavus EC20: subsystems with one or two reactions
The model file names no subsystems; reactions are grouped by the subsystem or pathway that their identifiers have in BiGG, VMH, KEGG or MetaCyc, so a group may be only a fragment of its pathway.

- H2O + Isochorismate → Pyruvate + 2,3-Dihydroxy-2,3-dihydrobenzoate in the cytosol. Isochorismate pyruvate-hydrolase (EC 3.3.2.1), encoded by ECBG_RS04580.
Subsystem: Biosynthesis of siderophore group nonribosomal peptides

- S-Ribosylhomocysteine → Homocysteine + 4-5-dihydroxy-2-3-pentanedione in the cytosol. S-ribosylhomocysteine lyase (EC 4.4.1.21), encoded by ECBG_RS07110.
Subsystem: S-adenosyl-L-methionine cycle I

- H2O + PPi → 2 Phosphate + H+ in the cytosol. diphosphate phosphohydrolase (EC 3.6.1.1), encoded by ECBG_RS10050.
Subsystem: (aminomethyl)phosphonate degradation

- L-Serine + Homocysteine ⇌ H2O + Cystathionine in the cytosol. L-Serine hydro-lyase (adding homocysteine) (EC 4.2.1.22), encoded by ECBG_RS07095.
Subsystem: Methionine Metabolism

- H2S2O3 + O-Acetyl-L-serine + trdrd → Acetate + H+ + Sulfite + L-Cysteine + trdox in the cytosol. O3-acetyl-L-serine:thiosulfate 2-amino-2-carboxyethyltransferase (reducing, L-cysteine-forming) (EC 2.5.1.47, 2.5.1.49), encoded by ECBG_RS08215.
Subsystem: Cysteine Metabolism

- ATP + Acetate ⇌ ADP + Acetylphosphate in the cytosol. ATP:acetate phosphotransferase (EC 2.7.2.1, 2.7.2.15), encoded by ECBG_RS14280.
- Phosphate + Acetyl-CoA ⇌ CoA + Acetylphosphate in the cytosol. acetyl-CoA:phosphate acetyltransferase (EC 2.3.1.8), encoded by ECBG_RS12415.
Subsystem: Taurine and hypotaurine metabolism

- H2O [cytosol] → H2O [extracellular space]. H2Ot5, no gene assigned.
- L-Glutamate [extracellular space] + H+ [extracellular space] ⇌ L-Glutamate [cytosol] + H+ [cytosol]. GLUt2, encoded by ECBG_RS04230.
Subsystem: Transport, Vacuolar

- S-Dihydroorotate + Menaquinone 8 → Orotate + Menaquinol 8 in the cytosol. dihydroorotic acid (menaquinone-8) (EC 1.3.3.1), encoded by ECBG_RS07990 and ECBG_RS07995 and ECBG_RS08655.
Subsystem: Purine and Pyrimidine Biosynthesis

- NAD + CoA + Acetaldehyde ⇌ NADH + Acetyl-CoA + H+ in the cytosol. acetaldehyde:NAD+ oxidoreductase (CoA-acetylating) (EC 1.2.1.10), encoded by ECBG_RS02220.
- 2-Oxoglutarate + L-Phenylalanine ⇌ L-Glutamate + Phenylpyruvate in the cytosol. L-Phenylalanine:2-oxoglutarate aminotransferase (EC 2.6.1.1, 2.6.1.5, 2.6.1.57), encoded by ECBG_RS03600.
Subsystem: Phenylalanine metabolism

- UDP-N-acetyl-D-mannosamine + Undecaprenyl diphospho N-acetyl-glucosamine ⇌ UDP + N-Acetyl-beta-D-mannosaminyl-1,4-N-acetyl-D- glucosaminyldiphosphoundecaprenol in the cytosol. UDP-N-acetyl-D-mannosamine:N-acetyl-beta-D-glucosaminyldiphosphoundecaprenol beta-1,4-N-acetylmannosaminyltransferase (EC 2.4.1.187), encoded by ECBG_RS10340 and ECBG_RS02830.
Subsystem: poly(ribitol phosphate) wall teichoic acid biosynthesis I (B. subtilis)

- Glycerol [cytosol] ⇌ Glycerol [extracellular space]. glycerol transport in/out via diffusion reversible, encoded by ECBG_RS03375.
Subsystem: glycerol degradation I

- Isopentenyldiphosphate + all-trans-Hexaprenyl diphosphate → PPi + H+ + all-trans-Heptaprenyl diphosphate in the cytosol. trans-hexaprenyltranstransferase (EC 2.5.1.-, 2.5.1.30), encoded by ECBG_RS00360 and ECBG_RS15445 and ECBG_RS15450.
Subsystem: Teichoic acid biosynthesis

- Glycerol-3-phosphate + strcoa → CoA + 1-octadecanoyl-sn-glycerol 3-phosphate in the cytosol. acyl-CoA:sn-glycerol-3-phosphate 1-O-acyltransferase (EC 2.3.1.15), encoded by ECBG_RS01365 and ECBG_RS10075.
Subsystem: superpathway of phospholipid biosynthesis I (bacteria)

- ATP + NH3 + Undecaprenyl-diphospho-N-acetylmuramoyl-(N-acetylglucosamine)-L-alanyl-D-glutamyl-L-lysyl-D-alanyl-D-alanine → ADP + Phosphate + H+ + Undecaprenyl-diphospho-N-acetylmuramoyl-(N-acetylglucosamine)-L-alanyl-D-glutaminyl-L-lysyl-D-alanyl-D-alanine in the cytosol. Undecaprenyl-diphospho-N-acetylmuramoyl-(N-acetylglucosamine)- (EC 6.3.1.2), encoded by ECBG_RS03325.
Subsystem: Peptidoglycan Metabolism

- H2O + Acetyl-CoA + Acetoacetyl-CoA → CoA + H+ + HMG-CoA in the cytosol. acetyl-CoA:acetoacetyl-CoA C-acetyltransferase (thioester-hydrolysing, carboxymethyl-forming) (EC 2.3.3.10, 4.1.3.5), encoded by ECBG_RS10915.
- NAD + (R)-3-Hydroxybutanoate ⇌ NADH + H+ + Acetoacetate in the cytosol. (R)-3-Hydroxybutanoate:NAD+ oxidoreductase (EC 1.1.1.30), encoded by ECBG_RS14965.
Subsystem: Synthesis and degradation of ketone bodies

- ATP + Lipoate ⇌ PPi + Lipoyl-AMP in the cytosol. ATP:lipoate adenylyltransferase (EC 2.7.7.63), encoded by ECBG_RS06725 and ECBG_RS09570.
Subsystem: Lipoic acid metabolism

- 2 H+ + 2 O2- → O2 + H2O2 in the cytosol. Superoxide:superoxide oxidoreductase (EC 1.15.1.1), encoded by ECBG_RS10265.
Subsystem: superoxide radicals degradation

- H2O + Choline sulfate → Sulfate + H+ + Choline in the cytosol. Choline sulfate sulfohydrolase (EC 3.1.6.6), encoded by ECBG_RS04780.
Subsystem: choline-O-sulfate degradation

- 2-Oxo-6-aminocaproate → H2O + H+ + delta1-Piperideine-2-carboxylate in the cytosol. 6-Amino-2-oxohexanoate cyclation, no gene assigned.
Subsystem: Lysine degradation

- Fumarate + Menaquinol 8 ⇌ Succinate + Menaquinone 8 in the cytosol. fumarate reductase (EC 1.3.99.1), encoded by ECBG_RS00390 and ECBG_RS05040 and ECBG_RS12855 and ECBG_RS15180.
- Fumarate + 2-Demethylmenaquinol 8 ⇌ Succinate + 2-Demethylmenaquinone 8 in the cytosol. fumarate reductase (EC 1.3.99.1), encoded by ECBG_RS12855 and ECBG_RS05040 and ECBG_RS00390 and ECBG_RS15180.
Subsystem: Citric Acid Cycle

- NADH [cytosol] + 4.5 H+ [cytosol] + Ubiquinone-8 [cytosol] ⇌ NAD [cytosol] + 3.5 H+ [extracellular space] + Ubiquinol-8 [cytosol]. NADH dehydrogenase (ubiquinone-8 & 3.5 protons) (EC 1.6.5.3), encoded by ECBG_RS13470.
Subsystem: Oxidoreduction of electron transfer metabolites

- Isopentenyldiphosphate + Farnesyldiphosphate → PPi + H+ + trans,trans,cis-Geranylgeranyl diphosphate in the cytosol. Farnesyl diphosphate:Isopentenyl diphosphate farnesyl cistransferase (EC 2.5.1.-), encoded by ECBG_RS10535.
Subsystem: rubber biosynthesis

- Phosphoenolpyruvate + Glycerone ⇌ Pyruvate + Glycerone-phosphate in the cytosol. Phosphoenolpyruvate:glycerone phosphotransferase (EC 2.7.1.121), encoded by ECBG_RS13285 or ECBG_RS13285 or ECBG_RS13295 or ECBG_RS13290.
Subsystem: glycerol degradation V

- NAD + 6-Phospho-D-gluconate ⇌ NADH + CO2 + D-Ribulose5-phosphate in the cytosol. rxn11040 (EC 1.1.1.343, 1.1.1.44), encoded by ECBG_RS11090.
Subsystem: heterolactic fermentation

- ADP [cytosol] + Phosphate [cytosol] + 4 H+ [extracellular space] ⇌ H2O [cytosol] + ATP [cytosol] + 3 H+ [cytosol]. F(1)-ATPase (EC 3.6.3.14, 7.1.2.2), encoded by ECBG_RS11870 and ECBG_RS11865 and ECBG_RS11875 and ECBG_RS11880 and ECBG_RS11885.
Subsystem: ATP biosynthesis

- H2O + Salicin-6P → D-glucose-6-phosphate + Saligenin in the cytosol. 6-phospho-beta-glucosidase, encoded by ECBG_RS03970 and ECBG_RS00710 and ECBG_RS00320 and ECBG_RS02645 and ECBG_RS03850 and ECBG_RS06530 and ECBG_RS12770 and ECBG_RS15115 and ECBG_RS00290 and ECBG_RS05310 and ECBG_RS00765 and ECBG_RS06525 and ECBG_RS03975 and ECBG_RS05820 and ECBG_RS03890 and ECBG_RS13520 and ECBG_RS06030.
Subsystem: Carbohydrates and related molecules

- Phosphate + Trehalose 6-phosphate ⇌ D-glucose-6-phosphate + beta-D-Glucose 1-phosphate in the cytosol. trehalose 6-phosphate:phosphate b-D-glucosyltransferase (EC 2.4.1.216), encoded by ECBG_RS00220.
Subsystem: trehalose degradation III

- NADH + H+ + Ubiquinone-8 → NAD + Ubiquinol-8 in the cytosol. dihydronicotinamide adenine dinucleotide-coenzyme Q reductase (EC 1.6.5.2, 1.6.5.3, 1.6.5.9), encoded by ECBG_RS00370 and ECBG_RS05405.
- Succinate + Ubiquinone-8 ⇌ Fumarate + Ubiquinol-8 in the cytosol. fumarate reductase complex (i.e. FRD, involved in anaerobic respiration, repressed in aerobic respiration) (EC 1.3.5.1, 1.3.99.1), encoded by ECBG_RS12855 and ECBG_RS05040 and ECBG_RS00390 and ECBG_RS15180.
Subsystem: aerobic respiration I (cytochrome c)

- NAD + CoA + ACTN ⇌ NADH + Acetyl-CoA + H+ + Acetaldehyde in the cytosol. acetyl-CoA:acetoin O-acetyltransferase (EC 2.3.1.190), encoded by ECBG_RS13370 and ECBG_RS13375.
Subsystem: acetoin degradation

- Isopentenyldiphosphate + Geranylgeranyl diphosphate → PPi + H+ + pendp in the cytosol. geranylgeranyl-diphosphate:isopentenyl-diphosphate transtransferase (EC 2.5.1.81), encoded by (ECBG_RS00360 and ECBG_RS15450) or ECBG_RS15445.
Subsystem: ophiobolin F biosynthesis

- UDP-N-acetylglucosamine + Undecaprenylphosphate ⇌ UMP + Undecaprenyl diphospho N-acetyl-glucosamine in the cytosol. UDP-N-acetyl-D-glucosamine:undecaprenyl-phosphate N-acetyl-D-glucosamine phosphotransferase (EC 2.7.8.33), encoded by ECBG_RS11520.
Subsystem: enterobacterial common antigen biosynthesis

- Isopentenyldiphosphate + pendp → PPi + H+ + all-trans-Hexaprenyl diphosphate in the cytosol. PPTT (EC 2.5.1.-, 2.5.1.33), encoded by (ECBG_RS00360 and ECBG_RS15450) or ECBG_RS15445.
Subsystem: Quinone Biosynthesis

- H+ + 4-Carboxymuconolactone → CO2 + 3-oxoadipate-enol-lactone in the cytosol. 4-Carboxymuconolactone carboxy-lyase (EC 4.1.1.44), encoded by ECBG_RS07670.
- 2-Hydroxymuconate → 4-Oxalocrotonate in the cytosol. 4-oxalocrotonate tautomerase (EC 5.3.2.-, 5.3.2.6), encoded by ECBG_RS06970.
Subsystem: Benzoate degradation

- ATP + CoA + ocdca → PPi + AMP + H+ + strcoa in the cytosol. acyl-coenzyme A ligase (EC 6.2.1.3), encoded by ECBG_RS12110.
- ATP + CoA + Myristic acid → PPi + AMP + H+ + Myristoyl-CoA in the cytosol. acyl-coenzyme A ligase (EC 6.2.1.3), encoded by ECBG_RS12110.
Subsystem: long-chain fatty acid activation

- Succinate + H+ + Cystathionine ⇌ L-Cysteine + O-Succinyl-L-homoserine in the cytosol. O-Succinyl-L-homoserine succinate-lyase (adding cysteine) (EC 2.5.1.48), encoded by ECBG_RS05110.
Subsystem: Methionine and cysteine metabolism

- Fumarate + FADH2 → FAD + Succinate + H+ in the cytosol. Succinate:(acceptor) oxidoreductase (EC 1.3.99.1), encoded by ECBG_RS12855 and ECBG_RS05040 and ECBG_RS00390 and ECBG_RS15180.
Subsystem: Carbon fixation pathways in prokaryotes

- H+ [extracellular space] + K+ [cytosol] ⇌ H+ [cytosol] + K+ [extracellular space]. potassium transport out via proton antiport (EC 2.A.37.-.-), encoded by (ECBG_RS05260 and ECBG_RS14010) or ECBG_RS10295.
Subsystem: Channel-type facilitator

- AMP + Triphosphate ⇌ ADP + PPi in the cytosol. adenylate kinase (Inorganic triphosphate), encoded by ECBG_RS01280.
Subsystem: Nucleotide Metabolism

- S-Dihydroorotate + Ubiquinone-8 → Orotate + Ubiquinol-8 in the cytosol. (S)-dihydroorotate:quinone oxidoreductase (EC 1.3.3.1, 1.3.5.2), encoded by ECBG_RS07990 and ECBG_RS07995 and ECBG_RS08655.
Subsystem: superpathway of histidine, purine, and pyrimidine biosynthesis

- K+ [extracellular space] ⇌ K+ [cytosol]. Potassium uptake (EC 1.A.1.-.-), encoded by ECBG_RS08325.
Subsystem: Transport, Outer Membrane Porin

- ATP + Sedoheptulose7-phosphate ⇌ ADP + H+ + Sedoheptulose 1,7-bisphosphate in the cytosol. ATP:Sedoheptulose 7-phosphate 1-phosphotransferase (EC 2.7.1.11), encoded by ECBG_RS11110.
Subsystem: sedoheptulose bisphosphate bypass

- NADP + D-glucose-6-phosphate ⇌ NADPH + H+ + 6-phospho-D-glucono-1-5-lactone in the cytosol. D-glucose-6-phosphate:NADP+ 1-oxidoreductase (EC 1.1.1.363, 1.1.1.49), encoded by ECBG_RS11555.
Subsystem: pentose phosphate pathway (oxidative branch) I

- Phosphoenolpyruvate [cytosol] + CELB [extracellular space] ⇌ Pyruvate [cytosol] + cellobiose 6-phoshate [cytosol]. cellobiose transport via PEP:Pyr PTS, encoded by (ECBG_RS02210 and ECBG_RS00725 and ECBG_RS10435 and ECBG_RS12630 and ECBG_RS12620 and ECBG_RS05660 and ECBG_RS10430 and ECBG_RS14755 and ECBG_RS11280 and ECBG_RS00790 and ECBG_RS02635 and ECBG_RS05940 and ECBG_RS00315 and ECBG_RS04855 and ECBG_RS15120 and ECBG_RS13515 and ECBG_RS00735 and ECBG_RS03895 and ECBG_RS15130 and ECBG_RS04730 and ECBG_RS00770 and ECBG_RS05950 and ECBG_RS02655 and ECBG_RS14765 and ECBG_RS09950 and ECBG_RS03845) or (ECBG_RS02205 and ECBG_RS14775 and ECBG_RS10440 and ECBG_RS12625 and ECBG_RS01945 and ECBG_RS11760 and ECBG_RS15125).
Subsystem: Transport, periplasmatic

- ATP + CoA + octadecenoate ⇌ PPi + AMP + Octadecenoyl-CoA in the cytosol. fatty-acid--CoA ligase (octadecenoate), encoded by ECBG_RS12110.
Subsystem: Fatty acid activation

- NAD + 2-Isopropylmalate → NADH + CO2 + 4MOP in the cytosol. 3-isopropylmalate dehydrogenase, no gene assigned.
Subsystem: Valine, leucine, and isoleucine metabolism

- NAD + CoA + 3MOP → NADH + CO2 + 2-Methylbutyryl-CoA in the cytosol. (S)-3-methyl-2-oxopentanoate:NAD+ 2-oxidoreductase (CoA-methylbutanoylating) (EC 1.2.1.-, 1.2.1.25), no gene assigned.
Subsystem: L-isoleucine degradation I

- 1-4-Dihydroxy-2-naphthoate + Farnesylfarnesylgeraniol → CO2 + PPi + 2-Demethylmenaquinol 8 in the cytosol. 1,4-dihydroxy-2-naphthoate octaprenyltransferase (EC 2.5.1.74), no gene assigned.
- H2O + GTP → Formate + H+ + 7,8-Dihydroneopterin 3'-triphosphate in the cytosol. GTP 7,8-8,9-dihydrolase (EC 3.5.4.16), no gene assigned.
Subsystem: superpathway of chorismate metabolism

- 7 H2O + 15 NADP + 9 CoA + 8 CO2 + octadecenoate → 15 NADPH + Acetyl-CoA + 22 H+ + 8 Malonyl-CoA in the cytosol. b-ketoacyl synthetase (n-C18:1), no gene assigned.
Subsystem: Fatty acid synthesis

- 2 Acetyl-CoA → CoA + Acetoacetyl-CoA in the cytosol. Acetyl-CoA:acetyl-CoA C-acetyltransferase (EC 2.3.1.9), no gene assigned.
- 8 NADH + 9 Acetyl-CoA + 7 H2O2 + 9 H+ → 8 H2O + 8 NAD + 7 O2 + 8 CoA + Octadecenoyl-CoA in the cytosol. Fatty acid oxidation (double bond on odd num. carbon), peroxisomal, no gene assigned.
Subsystem: Fatty Acid Degradation

- NAD + CoA + 4MOP → NADH + CO2 + Isovaleryl-CoA in the cytosol. 4-methyl-2-oxopentanoate:NAD+ oxidoreductase (CoA-mehtylpropanoylating) (EC 1.2.1.25), no gene assigned.
Subsystem: L-leucine degradation I

- Pyruvate + L-Aspartate4-semialdehyde → 2 H2O + H+ + Dihydrodipicolinate in the cytosol. L-Aspartate-4-semialdehyde hydro-lyase (adding pyruvate and cyclizing) (EC 4.2.1.52), no gene assigned.
Subsystem: L-lysine biosynthesis I

- Ca2+ [extracellular space] + H+ [cytosol] → Ca2+ [cytosol] + H+ [extracellular space]. calcium transport in/out via proton antiporter (EC 2.A.19.-.-), no gene assigned.
Subsystem: Transport, extracellular